544581.4 (emmamglass/ProbioticsAndWomensHealth): Sphingolipid metabolism
Organism: Actinomyces johnsonii
3 reactions and 6 genes.
The model file names no subsystems; reactions are grouped by the subsystem or pathway that their identifiers have in BiGG, VMH, KEGG or MetaCyc, so a group may be only a fragment of its pathway.
The model names genes by KEGG entries, such as avc:NCTC10951_00363. These are probably homologs, not this organism's own genes.

1. Digalactosylceramide galactohydrolase (rxn33707_c), EC 3.2.1.22
   Digalactosylceramide + H2O <=> beta D-Galactose + Cerebroside  (cytosol)
   Genes: avc:NCTC10951_00363 or avc:NCTC10951_02313

2. Acylneuraminyl hydrolase (rxn15443_c), EC 3.2.1.18
   5-acetamido-3,5-dideoxy-D-glycero-beta-D-galacto-non-2-ulopyranosonate + Cerebroside <=> GM4 + H2O  (cytosol)
   Genes: avc:NCTC10951_00294 or avc:NCTC10951_01457 or aos:AXE84_02820

3. R06099 (rxn15402_c), EC 3.2.1.23
   LacCer + H2O <=> Glucocerebroside + alpha-D-Galactose  (cytosol)
   Genes: avc:NCTC10951_02214

Genes: avc:NCTC10951_00363, avc:NCTC10951_02313, avc:NCTC10951_02214, avc:NCTC10951_00294, avc:NCTC10951_01457, aos:AXE84_02820